One subsystem of filtered-Reactions.tbl (DriesClose/Validation-PaRMMoSaHN), a genome-scale metabolic model of an organism or community that the file does not name: 8 reactions and 8 genes.

reaction | equation | compartment | EC | gene rule | PMID
hydrogen-carbonate:L-glutamine amido-ligase (ADP-forming, carbamate-phosphorylating) | H2O + 2 ATP + L-Glutamine + H2CO3 -> Phosphate + 2 H+ + 2 ADP + L-Glutamate + Carbamoylphosphate | cytosol | 6.3.5.5, 2.7.2.9 | EABAIN_07310 and EABAIN_08630 | -
Acetyl-CoA:L-glutamate N-acetyltransferase | L-Glutamate + Acetyl-CoA -> H+ + CoA + N-Acetyl-L-glutamate | cytosol | 2.3.1.1 | EABAIN_04315 | -
ATP:N-acetyl-L-glutamate 5-phosphotransferase | ATP + N-Acetyl-L-glutamate <-> ADP + n-acetylglutamyl-phosphate | cytosol | 2.7.2.8 | EABAIN_04325 | -
N-acetyl-L-glutamate-5-semialdehyde:NADP+ 5-oxidoreductase (phosphrylating) | Phosphate + NADP + 2-Acetamido-5-oxopentanoate <-> H+ + NADPH + n-acetylglutamyl-phosphate | cytosol | 1.2.1.38 | EABAIN_04310 | -
N2-Acetyl-L-ornithine:2-oxoglutarate aminotransferase | 2-Oxoglutarate + N-Acetylornithine <-> L-Glutamate + 2-Acetamido-5-oxopentanoate | cytosol | 2.6.1.11, 2.6.1.69 | EABAIN_04320 | -
L-Citrulline:L-aspartate ligase (AMP-forming) | ATP + Citrulline + L-Aspartate -> PPi + 2 H+ + AMP + L-Argininosuccinate | cytosol | 6.3.4.5 | EABAIN_00530 | -
2-(Nomega-L-arginino)succinate arginine-lyase (fumarate-forming) | L-Argininosuccinate <-> L-Arginine + Fumarate | cytosol | 4.3.2.1 | EABAIN_00535 | -
rxn07456 | 2 ATP + H2CO3 + NH3 -> Phosphate + 2 H+ + 2 ADP + Carbamoylphosphate | cytosol | 6.3.5.5, 2.7.2.9 | EABAIN_07310 and EABAIN_08630 | -

Subsystem: L-arginine biosynthesis III (via N-acetyl-L-citrulline)